Lactobacillus parabuchneri strain FAM21829 (Tjmoutinho/Lactobacillus): Propanoate metabolism
Organism: Lentilactobacillus parabuchneri
7 reactions and 10 genes.
The model file names no subsystems; reactions are grouped by the subsystem or pathway that their identifiers have in BiGG, VMH, KEGG or MetaCyc, so a group may be only a fragment of its pathway.

1. (S)-2-Methyl-3-oxopropanoyl-CoA:pyruvate carboxyltransferase (rxn00678_c), EC 2.1.3.1
   Pyruvate + D-methylmalonyl-CoA ⇌ Oxaloacetate + Propionyl-CoA  (cytosol)
   Genes: 152331_._19_._peg_._550

2. Malonyl-CoA:pyruvate carboxytransferase (rxn00258_c), EC 2.1.3.1
   Pyruvate + Malonyl-CoA ⇌ Acetyl-CoA + Oxaloacetate  (cytosol)
   Genes: 152331_._19_._peg_._550

3. propanoyl-CoA:phosphate propanoyltransferase (rxn00670_c), EC 2.3.1.-, 2.3.1.222, 2.3.1.8
   Phosphate + Propionyl-CoA ⇌ CoA + Propionyl phosphate  (cytosol)
   Genes: 152331_._19_._peg_._1912

4. ATP:propanoate phosphotransferase (rxn00985_c), EC 2.7.2.1, 2.7.2.15
   ATP + Propionate ⇌ ADP + Propionyl phosphate  (cytosol)
   Genes: 152331_._19_._peg_._1125 or 152331_._19_._peg_._2346

5. 3-oxopropanoate:NADP+ oxidoreductase (CoA-malonylating) (rxn00532_c), EC 1.2.1.-, 1.2.1.18, 1.2.1.75
   NADP + CoA + 3-Oxopropanoate ⇌ NADPH + H+ + Malonyl-CoA  (cytosol)
   Genes: 152331_._19_._peg_._1244

6. Propane-1,3-diol:NAD+ 1-oxidoreductase (rxn01710_c), EC 1.1.1.1, 1.1.1.202
   NADH + H+ + Propanal ⇌ NAD + Optal  (cytosol)
   Genes: 152331_._19_._peg_._129

7. 2-Hydroxybutyrate:NAD+ oxidoreductase (rxn00741_c), EC 1.1.1.27
   NAD + 2-Hydroxybutyrate ⇌ NADH + H+ + 2-Oxobutyrate  (cytosol)
   Genes: 152331_._19_._peg_._1660 or 152331_._19_._peg_._535 or 152331_._19_._peg_._538 or 152331_._19_._peg_._541

Genes: 152331_._19_._peg_._550, 152331_._19_._peg_._1244, 152331_._19_._peg_._1912, 152331_._19_._peg_._1125, 152331_._19_._peg_._2346, 152331_._19_._peg_._129, 152331_._19_._peg_._1660, 152331_._19_._peg_._535, 152331_._19_._peg_._538, 152331_._19_._peg_._541